SRR9275233.asm1 (Gibbons-Lab/2021_microbiome_course_data): Vitamins and Cofactor Biosynthesis
Organism: an organism or community that the file does not name
5 reactions and 3 genes.
The model file names no subsystems; reactions are grouped by the subsystem or pathway that their identifiers have in BiGG, VMH, KEGG or MetaCyc, so a group may be only a fragment of its pathway.

- 4-Amino-5-hydroxymethyl-2-methylpyrimidine + CTP -> 4-Amino-2-methyl-5-phosphomethylpyrimidine + CDP + H+ in the cytosol. Hydroxymethylpyrimidine kinase (CTP), encoded by k141_49_135.
- 4-Amino-5-hydroxymethyl-2-methylpyrimidine + UTP -> 4-Amino-2-methyl-5-phosphomethylpyrimidine + H+ + UDP in the cytosol. Hydroxymethylpyrimidine kinase (UTP), encoded by k141_49_135.
- 4-Amino-5-hydroxymethyl-2-methylpyrimidine + GTP -> 4-Amino-2-methyl-5-phosphomethylpyrimidine + GDP + H+ in the cytosol. Hydroxymethylpyrimidine kinase (GTP), encoded by k141_49_135.
- Flavin adenine dinucleotide reduced + H+ + 5,10-Methylenetetrahydrofolate -> 5-Methyltetrahydrofolate + Flavin adenine dinucleotide oxidized in the cytosol. 5,10-methylenetetrahydrofolate reductase (FADH2) (EC 1.7.99.5), encoded by k141_188_26.
- D-4'-Phosphopantothenate + CTP + L-Cysteine -> N-((R)-4-Phosphopantothenoyl)-L-cysteine + CDP + H+ + Phosphate in the cytosol. Phosphopantothenate-cysteine ligase (EC 6.3.2.5), encoded by k141_177_4.